One subsystem of AGORA2 Helicobacter pylori Hp A 16, a genome-scale metabolic model of Helicobacter pylori Hp A 16, version 2.01: 3 reactions and 3 genes.
Reactions are grouped by the subsystem they have in other AGORA2 strains.

reaction | equation | compartment | EC | gene rule | PMID
CMP-N-acetylneuraminate:alpha-N-acetylneuraminyl-2,3-beta-D-galactoside alpha-2,8-N-acetylneuraminyltransferase | CMP-N-acetyl-beta-neuraminate(2-) + alpha-N-acetylneuraminosyl-(2->3)-beta-D-galactosyl-(1->4)-beta-D-glucosylceramide(1-) <=> CMP + GD3 + H+ | cytoplasm | - | AYS11_RS05505 | -
CMP-N-acetylneuraminate:alpha-N-acetylneuraminyl-2,3-beta-D-galactoside alpha-2,8-N-acetylneuraminyltransferase | alpha-N-Acetylneuraminyl-2,3-beta-D-galactosyl-R + CMP-N-acetyl-beta-neuraminate(2-) <=> alpha-N-Acetylneuraminyl-2,8-alpha-N-acetylneuraminyl-2,3-beta-D- galactosyl-R + CMP + H+ | cytoplasm | - | AYS11_RS05505 | -
UDP-alpha-D-galactose:D-galactosyl-(1->4)-beta-D-glucosyl-R 3-beta-galactosyltransferase | D-Galactosyl-1,4-beta-D-glucosyl-R + UDP-D-galactose(2-) <=> D-Galactosyl-1,3-beta-D-galactosyl-1,4-beta-D-glucosyl-R + H+ + UDP | cytoplasm | - | AYS11_RS04990 or WP_001142275.1 | -

Genes: AYS11_RS05505, AYS11_RS04990, WP_001142275.1

Subsystem: N-glycan degradation